Nitrogen cycle - Serratia ficaria
KEGG pathway sfj01310
Organism: Serratia ficaria (Prokaryotes > Bacteria > Enterobacteria > Serratia)
The steps and any description are KEGG's general ones. This genome's genes are matched to them by orthology.
Class: Pathway map

## Dissimilatory nitrate reduction, nitrate => ammonia (module M00530, complete in this genome)
1. Nitrate => Nitrite. Nitrite + Acceptor + H2O <=> Nitrate + Reduced acceptor (R00798, EC 1.7.99.-). Catalysed by nitrate reductase / nitrite oxidoreductase, alpha subunit: narG (SAMEA4384070_2901); nitrate reductase / nitrite oxidoreductase, beta subunit: narH (SAMEA4384070_2900); assimilatory nitrate reductase catalytic subunit: narB (SAMEA4384070_2922); nitrate reductase gamma subunit: narI (SAMEA4384070_2898). Alternatively: Nitrate + Hydroquinone <=> Nitrite + Quinone + H2O (R09497, EC 1.7.5.1). Catalysed by nitrate reductase / nitrite oxidoreductase, alpha subunit: narG; nitrate reductase / nitrite oxidoreductase, beta subunit: narH; nitrate reductase gamma subunit: narI.
2. Nitrite => Ammonia. Ammonia + 3 NAD+ + 2 H2O <=> Nitrite + 3 NADH + 3 H+ (R00787, EC 1.7.1.15, 1.7.1.4). Catalysed by nitrite reductase [NAD(P)H]: thcD_2 (SAMEA4384070_2923); nitrite reductase (NADH) large subunit: norW (SAMEA4384070_4555); nitrite reductase (NADH) small subunit: nirD (SAMEA4384070_4556).

## Modules complete in this genome
* Assimilatory nitrate reduction, nitrate => ammonia (M00531)
* Dissimilatory nitrate reduction, nitrate => ammonia (M00530)
